Fatty Acid Degradation in an organism or community that the file does not name
Subsystem of SRR9206505.asm1 (Gibbons-Lab/2021_microbiome_course_data), a genome-scale metabolic model of an organism or community that the file does not name. It holds 6 reactions and 8 genes.
The model file names no subsystems; reactions are grouped by the subsystem or pathway that their identifiers have in BiGG, VMH, KEGG or MetaCyc, so a group may be only a fragment of its pathway.

1. Acyl-CoA dehydrogenase (butanoyl-CoA) (ACOAD1), EC 1.3.1.44, 1.3.1.9, 1.3.99.2
   Crotonoyl-CoA + H+ + Nicotinamide adenine dinucleotide - reduced → Butanoyl-CoA + Nicotinamide adenine dinucleotide  (cytosol)
   Genes: k141_34_24

2. Acyl-CoA dehydrogenase (hexanoyl-CoA) (ACOAD2), EC 1.3.1.44
   H+ + Trans-Hex-2-enoyl-CoA + Nicotinamide adenine dinucleotide - reduced ⇌ Hexanoyl-CoA (n-C6:0CoA) + Nicotinamide adenine dinucleotide  (cytosol)
   Genes: k141_34_24

3. Acyl-CoA dehydrogenase (octanoyl-CoA) (ACOAD3), EC 1.3.99.3
   Nicotinamide adenine dinucleotide + Octanoyl-CoA (n-C8:0CoA) ⇌ H+ + Nicotinamide adenine dinucleotide - reduced + Trans-Oct-2-enoyl-CoA  (cytosol)
   Genes: k141_34_24

4. Fatty acid  CoA ligase  tetradecanoate (FACOAL140)
   ATP + Coenzyme A + Tetradecanoate (n-C14:0) → AMP + Diphosphate + Tetradecanoyl-CoA (n-C14:0CoA)  (cytosol)
   Genes: k141_18_6 or k141_31_177 or k141_58_290 or k141_58_367 or k141_65_171 or k141_9_16

5. Acyl-CoA dehydrogenase (tetradecanoyl-CoA) (ACOAD6), EC 1.3.99.3
   Nicotinamide adenine dinucleotide + Tetradecanoyl-CoA (n-C14:0CoA) ⇌ H+ + Nicotinamide adenine dinucleotide - reduced + Trans-Tetradec-2-enoyl-CoA  (cytosol)
   Genes: k141_34_24

6. HBCH
   (S)-3-Hydroxybutanoyl-CoA + 4 H+ → Crotonyl-CoA + H2O  (cytosol)
   Genes: k141_26_39

Genes: k141_34_24, k141_18_6, k141_31_177, k141_58_290, k141_58_367, k141_65_171, k141_9_16, k141_26_39